One subsystem of ViNE_precursor (diCenzo-GC/ViNE_Reconstruction), a genome-scale metabolic model of an organism or community that the file does not name: 5 reactions and 10 genes.

reaction | equation | compartment | EC | gene rule | PMID
uridine nucleosidase | NoduleI_WATER + NoduleI_URIDINE → NoduleI_URACIL + NoduleI_RIBOSE | C | - | NoduleI_MtrunA17Chr7g0266081 or NoduleI_MtrunA17Chr4g0066541 | -
uridine nucleosidase | NoduleIId_WATER + NoduleIId_URIDINE → NoduleIId_URACIL + NoduleIId_RIBOSE | C | - | NoduleIId_MtrunA17Chr7g0266081 or NoduleIId_MtrunA17Chr4g0066541 | -
uridine nucleosidase | NoduleIIp_WATER + NoduleIIp_URIDINE → NoduleIIp_URACIL + NoduleIIp_RIBOSE | C | - | NoduleIIp_MtrunA17Chr7g0266081 or NoduleIIp_MtrunA17Chr4g0066541 | -
uridine nucleosidase | NoduleIZ_WATER + NoduleIZ_URIDINE → NoduleIZ_URACIL + NoduleIZ_RIBOSE | C | - | NoduleIZ_MtrunA17Chr7g0266081 or NoduleIZ_MtrunA17Chr4g0066541 | -
uridine nucleosidase | NoduleIII_WATER + NoduleIII_URIDINE → NoduleIII_URACIL + NoduleIII_RIBOSE | C | - | NoduleIII_MtrunA17Chr7g0266081 or NoduleIII_MtrunA17Chr4g0066541 | -

Subsystem: pyrimidine ribonucleosides degradation II